AGORA2 Enterococcus faecium F9730129 1: Valine, leucine, and isoleucine metabolism
Organism: Enterococcus faecium F9730129 1
7 reactions and 4 genes.

1. pyruvatethiamin diphosphate acetaldehydetransferase (ACLS_a), EC 2.2.1.6
   H+ + Pyruvate + Thiamine diphosphate => CO2 + Hydroxy ethyl Thiamin diphosphate  (cytosol)
   Genes: SMS_RS06790 or (SMS_RS15380 and SMS_RS15385)

2. Isoleucine Transaminase (ILETA), EC 2.6.1.42
   2-Oxoglutarate + L-isoleucine <=> 3-methyl-2-oxopentanoate + L-glutamate  (cytosol)
   Genes: 1157479.3.1454_18.peg

3. 2-oxoisovalerate dehydrogenase (acylating; 3-methyl-2-oxopentanoate) (OIVD3), EC 1.2.1.25
   3-methyl-2-oxopentanoate + CoA + NAD+ => 2-methylbutanoyl-CoA(4-) + CO2 + NADH  (cytosol)

4. Leucine Transaminase (LEUTA), EC 2.6.1.42, 2.6.1.6, 2.6.1.67
   2-Oxoglutarate + L-leucine <=> 4-methyl-2-oxopentanoate + L-glutamate  (cytosol)
   Genes: 1157479.3.1454_18.peg

5. 2-oxoisovalerate dehydrogenase (acylating; 4-methyl-2-oxopentaoate) (OIVD1r), EC 1.2.1.25
   4-methyl-2-oxopentanoate + CoA + NAD+ <=> CO2 + Isovaleryl-CoA + NADH  (cytosol)

6. Valine Transaminase (VALTA), EC 2.6.1.42, 2.6.1.6
   2-Oxoglutarate + L-valine <=> 3-methyl-2-oxobutanoate + L-glutamate  (cytosol)
   Genes: 1157479.3.1454_18.peg

7. Lipoamide synthase (LPAMS), EC 1.2.4.1
   S-Acetyldihydrolipoamide + Thiamine diphosphate => Hydroxy ethyl Thiamin diphosphate + lipoamide  (cytosol)
   Genes: SMS_RS15385 and SMS_RS15380

Genes: SMS_RS06790, SMS_RS15380, SMS_RS15385, 1157479.3.1454_18.peg